Thiamine metabolism - Xanthomonas sp. ISO98C4
KEGG pathway xan00730
Organism: Xanthomonas sp. ISO98C4 (Prokaryotes > Bacteria > other Gammaproteobacteria > Xanthomonas)
Derived from the reference map by orthology, which does not show that the pathway is active here.
Only part of this genome's gene assignments is listed here.
Class: Metabolism > Metabolism of cofactors and vitamins

[Reactions]
- 1-Deoxy-D-xylulose 5-phosphate + Iminoglycine + Thiocarboxy-[sulfur-carrier protein] => 2-[(2R,5Z)-2-Carboxy-4-methylthiazol-5(2H)-ylidene]ethyl phosphate. 1-Deoxy-D-xylulose 5-phosphate + Iminoglycine + Thiocarboxy-[sulfur-carrier protein] <=> 2-[(2R,5Z)-2-Carboxy-4-methylthiazol-5(2H)-ylidene]ethyl phosphate + Sulfur-carrier protein + 2 H2O (R10247, EC 2.8.1.10). Catalysed by thiazole synthase: AC801_16730.
- Thiamin monophosphate => Thiamine. Thiamin monophosphate + H2O <=> Thiamine + Orthophosphate (R02135, EC 3.1.3.1). Catalysed by alkaline phosphatase: AC801_13760.
